Inositol phosphate metabolism in Xylanimonas cellulosilytica DSM 15894
Subsystem of KBase model GCF_000024965.1, a genome-scale metabolic model of Xylanimonas cellulosilytica DSM 15894. It holds 3 reactions and 2 genes.
The model file names no subsystems; reactions are grouped by the subsystem or pathway that their identifiers have in BiGG, VMH, KEGG or MetaCyc, so a group may be only a fragment of its pathway.

- H2O + Inositol 1-phosphate -> Phosphate + L-Inositol in the cytosol. 1D-myo-Inositol 1-phosphate phosphohydrolase (EC 3.1.3.25), encoded by XCEL_RS09685. KEGG R01185.
- Inositol 1-phosphate <-> D-glucose-6-phosphate in the cytosol. myo-Inositol-1-phosphate synthase, encoded by XCEL_RS16855.
- H2O + Inositol 4-phosphate -> Phosphate + L-Inositol in the cytosol. 1D-myo-Inositol 4-phosphate phosphohydrolase (EC 3.1.3.25), encoded by XCEL_RS09685. KEGG R01186.

Genes: XCEL_RS09685, XCEL_RS16855